Reactions with no subsystem in Bacillus anthracis str. 'Ames Ancestor' (part 5 of 5)
Subsystem of Bacillus_anthracis_str._'Ames_Ancestor'_SEED_model (yw595/SEED), a genome-scale metabolic model of Bacillus anthracis str. 'Ames Ancestor'. It holds 713 reactions and 446 genes.

567. Carbonic acid hydro-lyase (rxn00102), EC 4.2.1.1
   H+ + H2CO3 <-> H2O + CO2  (cytosol)
   Genes: peg.3225

568. Dipeptide transport via ABC system (ala-glu) (rxn05541), EC 3.A.1.5.-
   H2O [cytosol] + ATP [cytosol] + ala-L-glu-L [extracellular] -> ADP [cytosol] + Phosphate [cytosol] + H+ [cytosol] + ala-L-glu-L [cytosol]
   Genes: (peg.1156) or (peg.1403 and peg.1404 and peg.1405 and peg.1406 and peg.1407) or (peg.2178) or (peg.4677 and peg.4678) or (peg.526) or (peg.922 and peg.924)

569. Dipeptide transport via ABC system (gly-gln) (rxn05547), EC 3.6.3.23, 3.A.1.5.-
   H2O [cytosol] + ATP [cytosol] + Gly-Gln [extracellular] -> ADP [cytosol] + Phosphate [cytosol] + H+ [cytosol] + Gly-Gln [cytosol]
   Genes: (peg.1156) or (peg.1403 and peg.1404 and peg.1405 and peg.1406 and peg.1407) or (peg.2178) or (peg.4677 and peg.4678) or (peg.526) or (peg.922 and peg.924)

570. L-Methionine ABC transport (rxn05219), EC 3.6.3.22
   H2O [cytosol] + ATP [cytosol] + L-Methionine [extracellular] -> ADP [cytosol] + Phosphate [cytosol] + L-Methionine [cytosol] + H+ [cytosol]
   Genes: (peg.473) or (peg.474) or (peg.475) or (peg.5134 and peg.5135 and peg.5136 and peg.5137) or (peg.597 and peg.598 and peg.599)

571. Branched chain amino acid:H+ symporter (Isoleucine) (rxn05244)
   H+ [extracellular] + L-Isoleucine [extracellular] <-> H+ [cytosol] + L-Isoleucine [cytosol]
   Genes: (peg.1056) or (peg.1650) or (peg.2198) or (peg.3197) or (peg.4729) or (peg.953)

572. isotetradecanoyl-lipoteichoic acid synthesis (n=24), linked, N-acetylglucosamine substituted (rxn10312), EC 2.7.8.-
   24 UDP-N-acetylglucosamine + Isotetradecanoyllipoteichoic acid (n=24), linked, unsubstituted <-> 24 UDP + Isotetradecanoyllipoteichoic acid (n=24), linked, N-acetyl-D-glucosamine  (cytosol)
   Genes: peg.5337

573. Dipeptide transport via ABC system (gly-asn) (rxn05546), EC 3.A.1.5.-
   H2O [cytosol] + ATP [cytosol] + gly-asn-L [extracellular] -> ADP [cytosol] + Phosphate [cytosol] + H+ [cytosol] + gly-asn-L [cytosol]
   Genes: (peg.1156) or (peg.1403 and peg.1404 and peg.1405 and peg.1406 and peg.1407) or (peg.2178) or (peg.4677 and peg.4678) or (peg.526) or (peg.922 and peg.924)

574. (S)-Hydroxydecanoyl-CoA:NAD+ oxidoreductase (rxn03244), EC 1.1.1.35
   NAD + (S)-Hydroxydecanoyl-CoA <-> NADH + H+ + 3-Oxodecanoyl-CoA  (cytosol)
   Genes: peg.5478

575. FACOAL170(anteiso) (rxn05251), EC 6.2.1.3
   ATP + CoA + H+ + fa12 -> PPi + AMP + fa12coa  (cytosol)
   Genes: (peg.3685) or (peg.4703)

576. cadmium transport out via ABC system (rxn05516), EC 3.6.3.3, 3.6.3.46, 3.A.3.-.-
   H2O [cytosol] + ATP [cytosol] + Cd2+ [cytosol] -> ADP [cytosol] + Phosphate [cytosol] + H+ [cytosol] + Cd2+ [extracellular]
   Genes: peg.690

577. cadminum transport out via antiport (rxn05517)
   H+ [extracellular] + K+ [extracellular] + Cd2+ [cytosol] <-> H+ [cytosol] + K+ [cytosol] + Cd2+ [extracellular]
   Genes: peg.1921

578. Maltotriose transport via ABC system (rxn05608), EC 3.6.3.18
   H2O [cytosol] + ATP [cytosol] + Amylotriose [extracellular] -> ADP [cytosol] + Phosphate [cytosol] + H+ [cytosol] + Amylotriose [cytosol]
   Genes: peg.4196 and peg.4197 and peg.4198 and peg.4201

579. calcium transport in/out via proton antiporter (rxn05514), EC 2.A.19.-.-
   Ca2+ [cytosol] + H+ [extracellular] <-> Ca2+ [extracellular] + H+ [cytosol]
   Genes: peg.698

580. Phosphoenolpyruvate:UDP-N-acetyl-D-glucosamine (rxn00461), EC 2.5.1.7
   UDP-N-acetylglucosamine + Phosphoenolpyruvate <-> Phosphate + H+ + UDP-N-acetylglucosamine enolpyruvate  (cytosol)
   Genes: (peg.5421) or (peg.5469)

581. UDP-N-acetylmuramate:NADP+ oxidoreductase (rxn02285), EC 1.1.1.158, 1.3.1.98
   NADPH + H+ + UDP-N-acetylglucosamine enolpyruvate -> NADP + UDP-MurNAc  (cytosol)
   Genes: (peg.1848) or (peg.4022) or (peg.5225)

582. dihydoorotic acid dehydrogenase (quinone8) (rxn08335), EC 1.3.3.1, 1.3.5.2
   S-Dihydroorotate + Ubiquinone-8 -> Orotate + Ubiquinol-8  (cytosol)
   Genes: peg.3998 and peg.3999

583. L-methionine S-oxide transport via ABC system (rxn05613)
   H2O [cytosol] + ATP [cytosol] + L-Methionine S-oxide [extracellular] -> ADP [cytosol] + Phosphate [cytosol] + H+ [cytosol] + L-Methionine S-oxide [cytosol]
   Genes: (peg.473) or (peg.474) or (peg.475) or (peg.5134 and peg.5135 and peg.5136 and peg.5137) or (peg.597 and peg.598 and peg.599)

584. succinate dehyrdogenase (rxn10126)
   FADH2 + Ubiquinone-8 -> FAD + Ubiquinol-8  (cytosol)
   Genes: peg.4693 and peg.4694 and peg.4695

585. Butyro-betaine ABC transport (rxn05193)
   H2O [cytosol] + ATP [cytosol] + Butyro-betaine [extracellular] -> ADP [cytosol] + Phosphate [cytosol] + H+ [cytosol] + Butyro-betaine [cytosol]
   Genes: (peg.2401) or (peg.2869 and peg.2870 and peg.2871)

586. dCMP aminohydrolase (rxn01217), EC 3.5.4.12
   H2O + H+ + dCMP -> NH3 + dUMP  (cytosol)
   Genes: peg.4508

587. 5'-nucleotidase (dUMP) (rxn01521), EC 3.1.3.5
   H2O + dUMP -> Phosphate + H+ + Deoxyuridine  (cytosol)
   Genes: (peg.3211) or (peg.3412) or (peg.4289) or (peg.5540)

588. deoxyuridine transport in via proton symport (rxn09685)
   H+ [extracellular] + Deoxyuridine [extracellular] <-> H+ [cytosol] + Deoxyuridine [cytosol]
   Genes: (peg.2039) or (peg.3058)

589. arsenobetaine transport in via ABC system (rxn05504)
   H2O [cytosol] + ATP [cytosol] + ARSENOBETAINE [extracellular] -> ADP [cytosol] + Phosphate [cytosol] + H+ [cytosol] + ARSENOBETAINE [cytosol]
   Genes: (peg.2401) or (peg.2869 and peg.2870 and peg.2871)

590. Lysophospholipase L1 (2-acylglycerophosphoethanolamine, n-C18:0) (periplasm) (rxn08808), EC 3.1.1.5
   H2O + H+ + L-2-Lysophosphatidylethanolamine -> Glycerophosphoethanolamine + ocdca  (cytosol)
   Genes: (peg.2012) or (peg.4937)

591. (S)-Hydroxyhexanoyl-CoA hydro-lyase (rxn03250), EC 4.2.1.17
   (S)-Hydroxyhexanoyl-CoA <-> H2O + (2E)-Hexenoyl-CoA  (cytosol)
   Genes: peg.4701

592. acyl-CoA dehydrogenase (hexanoyl-CoA) (rxn10010), EC 1.3.99.3
   NADH + H+ + (2E)-Hexenoyl-CoA -> NAD + Hexanoyl-CoA  (cytosol)
   Genes: peg.5476

593. Propanoate:CoA ligase (ADP-forming) (rxn00669), EC 6.2.1.13
   ATP + CoA + Propionate <-> ADP + Phosphate + Propionyl-CoA  (cytosol)
   Genes: peg.4847

594. Xanthine ion-coupled transport (rxn05202), EC 2.A.40.-.-
   H+ [extracellular] + XAN [extracellular] <-> H+ [cytosol] + XAN [cytosol]
   Genes: peg.1776

595. Dipeptide transport via ABC system (gly-asp) (rxn05537), EC 3.6.3.23
   H2O [cytosol] + ATP [cytosol] + gly-asp-L [extracellular] -> ADP [cytosol] + Phosphate [cytosol] + H+ [cytosol] + gly-asp-L [cytosol]
   Genes: (peg.1156) or (peg.1403 and peg.1404 and peg.1405 and peg.1406 and peg.1407) or (peg.2178) or (peg.4677 and peg.4678) or (peg.526) or (peg.922 and peg.924)

596. cysteate transport via ABC system (rxn05599)
   H2O [cytosol] + ATP [cytosol] + L-Cysteate [extracellular] -> ADP [cytosol] + Phosphate [cytosol] + H+ [cytosol] + L-Cysteate [cytosol]
   Genes: peg.2990 and peg.2991 and peg.2992

597. Mercury (Hg+2) ABC transporter (rxn10343)
   H2O [cytosol] + ATP [cytosol] + Hg2+ [cytosol] -> ADP [cytosol] + Phosphate [cytosol] + H+ [cytosol] + Hg2+ [extracellular]
   Genes: peg.690

598. Ferrichrome ABC transport (rxn05188)
   H2O [cytosol] + ATP [cytosol] + Ferrichrome [extracellular] -> ADP [cytosol] + Phosphate [cytosol] + H+ [cytosol] + Ferrichrome [cytosol]
   Genes: peg.4549 and peg.4706

599. butanesulfonate transport via ABC system (rxn05512)
   H2O [cytosol] + ATP [cytosol] + butanesulfonate [extracellular] -> ADP [cytosol] + Phosphate [cytosol] + H+ [cytosol] + butanesulfonate [cytosol]
   Genes: peg.2990 and peg.2991 and peg.2992

600. FMNH2-dependent monooxygenase (butanesulfonate) (rxn08470), EC 1.14.14.5
   O2 + FMNH2 + butanesulfonate -> H2O + FMN + Sulfite + Butanal  (cytosol)
   Genes: peg.2989

601. ATP pyrophosphate-lyase (cyclizing) (rxn00065), EC 4.6.1.1
   ATP -> PPi + cAMP  (cytosol)
   Genes: peg.1421

602. sulfate transport in via proton symport (rxn05651), EC 2.A.53.-.-
   Sulfate [extracellular] + H+ [extracellular] <-> Sulfate [cytosol] + H+ [cytosol]
   Genes: (peg.1126) or (peg.919)

603. ATP:GTP 3'-pyrophosphotransferase (rxn00303), EC 2.7.6.5
   ATP + GTP <-> AMP + Guanosine 5'-triphosphate,3'-diphosphate  (cytosol)
   Genes: (peg.1423) or (peg.186) or (peg.4588)

604. hexanesulfonate transport via ABC system (rxn05585)
   H2O [cytosol] + ATP [cytosol] + hexanesulfonate [extracellular] -> ADP [cytosol] + Phosphate [cytosol] + H+ [cytosol] + hexanesulfonate [cytosol]
   Genes: peg.2990 and peg.2991 and peg.2992

605. FMN-dependent monooxygenase (hexanesulfonate) (rxn10067)
   O2 + FMNH2 + hexanesulfonate -> H2O + FMN + Sulfite + hexanal  (cytosol)
   Genes: peg.2989

606. Undecaprenyl-diphospho-N-acetylmuramoyl-(N-acetylglucosamine)- (rxn03406), EC 6.3.1.2
   ATP + NH3 + Undecaprenyl-diphospho-N-acetylmuramoyl-(N-acetylglucosamine)-L-alanyl-D-glutamyl-L-lysyl-D-alanyl-D-alanine -> ADP + Phosphate + H+ + Undecaprenyl-diphospho-N-acetylmuramoyl-(N-acetylglucosamine)-L-alanyl-D-glutaminyl-L-lysyl-D-alanyl-D-alanine  (cytosol)
   Genes: peg.3818

607. Dipeptide transport via ABC system (ala-gly) (rxn05542), EC 3.6.3.23, 3.A.1.5.-
   H2O [cytosol] + ATP [cytosol] + L-alanylglycine [extracellular] -> ADP [cytosol] + Phosphate [cytosol] + H+ [cytosol] + L-alanylglycine [cytosol]
   Genes: (peg.1156) or (peg.1403 and peg.1404 and peg.1405 and peg.1406 and peg.1407) or (peg.2178) or (peg.4677 and peg.4678) or (peg.526) or (peg.922 and peg.924)

608. MOPS transport via ABC system (rxn05620)
   H2O [cytosol] + ATP [cytosol] + MOPS [extracellular] -> ADP [cytosol] + Phosphate [cytosol] + H+ [cytosol] + MOPS [cytosol]
   Genes: peg.2990 and peg.2991 and peg.2992

609. (S)-Hydroxydecanoyl-CoA hydro-lyase (rxn03245), EC 4.2.1.17
   (S)-Hydroxydecanoyl-CoA <-> H2O + (2E)-Decenoyl-CoA  (cytosol)
   Genes: peg.4701

610. acyl-CoA dehydrogenase (decanoyl-CoA) (rxn10012), EC 1.3.99.3
   NADH + H+ + (2E)-Decenoyl-CoA -> NAD + Decanoyl-CoA  (cytosol)
   Genes: peg.5476

611. O-Phospho-4-hydroxy-L-threonine phospho-lyase (adding water) (rxn03446), EC 4.2.3.1
   H2O + 4-(Phosphonooxy)-threonine -> Phosphate + H+ + 4-Hydroxy-L-threonine  (cytosol)
   Genes: peg.2110

612. 4-Guanidinobutanamide amidohydrolase (rxn02275), EC 3.5.1.4
   H2O + 4-Guanidinobutanamide -> NH3 + 4-Guanidinobutanoate  (cytosol)
   Genes: peg.4222

613. deoxyinosine transport in via proton symport (rxn09687)
   H+ [extracellular] + Deoxyinosine [extracellular] <-> H+ [cytosol] + Deoxyinosine [cytosol]
   Genes: (peg.2039) or (peg.3058)

614. 2-phenylacetamide amidohydrolase (rxn01843), EC 3.5.1.4
   H2O + H+ + 2-Phenylacetamide <-> NH3 + PACT  (cytosol)
   Genes: peg.4222

615. cytochrome oxidase bo3 (ubiquinol-8: 2.5 protons) (rxn10113)
   0.5 O2 [cytosol] + 2.5 H+ [cytosol] + Ubiquinol-8 [cytosol] -> H2O [cytosol] + 2.5 H+ [extracellular] + Ubiquinone-8 [cytosol]
   Genes: (peg.2087 and peg.2088 and peg.2089 and peg.2090) or (peg.4695) or (peg.5362)

616. nitrate transport in via proton symport (rxn05627)
   H+ [extracellular] + Nitrate [extracellular] <-> H+ [cytosol] + Nitrate [cytosol]
   Genes: peg.2271

617. nitric oxide, NADPH2:oxygen oxidoreductase (rxn03991), EC 1.14.12.17
   NADPH + 2 O2 + 2 NO <-> NADP + H+ + 2 Nitrate  (cytosol)
   Genes: peg.1657

618. nitric oxide, NAD(P)H2:oxygen oxidoreductase (rxn03990), EC 1.14.12.17
   NADH + 2 O2 + 2 NO <-> NAD + H+ + 2 Nitrate  (cytosol)
   Genes: peg.1657

619. Dipeptide transport via ABC system (gly-met) (rxn05535), EC 3.6.3.23, 3.A.1.5.-
   H2O [cytosol] + ATP [cytosol] + Gly-Met [extracellular] -> ADP [cytosol] + Phosphate [cytosol] + H+ [cytosol] + Gly-Met [cytosol]
   Genes: (peg.1156) or (peg.1403 and peg.1404 and peg.1405 and peg.1406 and peg.1407) or (peg.2178) or (peg.4677 and peg.4678) or (peg.526) or (peg.922 and peg.924)

620. UDP-N-acetyl-D-glucosamine 4-epimerase (rxn00295), EC 5.1.3.7
   UDP-N-acetylglucosamine <-> UDP-N-acetyl-D-galactosamine  (cytosol)
   Genes: (peg.5399) or (peg.5580)

621. (S)-Hydroxyhexanoyl-CoA:NAD+ oxidoreductase (rxn03249), EC 1.1.1.35
   NAD + (S)-Hydroxyhexanoyl-CoA <-> NADH + H+ + 3-Oxohexanoyl-CoA  (cytosol)
   Genes: peg.5478

622. DADNt2 (rxn05317)
   H+ [extracellular] + Deoxyadenosine [extracellular] <-> H+ [cytosol] + Deoxyadenosine [cytosol]
   Genes: (peg.2039) or (peg.3058)

623. Dipeptide transport via ABC system (ala-his) (rxn05543), EC 3.6.3.23, 3.A.1.5.-
   H2O [cytosol] + ATP [cytosol] + Ala-His [extracellular] -> ADP [cytosol] + Phosphate [cytosol] + H+ [cytosol] + Ala-His [cytosol]
   Genes: (peg.1156) or (peg.1403 and peg.1404 and peg.1405 and peg.1406 and peg.1407) or (peg.2178) or (peg.4677 and peg.4678) or (peg.526) or (peg.922 and peg.924)

624. myristoyl-lipoteichoic acid synthesis (n=24), unlinked, D-alanine substituted (rxn10317)
   24 ATP + 24 D-Alanine + Myristoyllipoteichoic acid (n=24), linked, unsubstituted -> 24 PPi + 24 AMP + 2 H+ + Myristoyllipoteichoic acid (n=24), linked, D-alanine substituted  (cytosol)
   Genes: peg.1579

625. arginine/ornithine antiporter (rxn10131)
   L-Arginine [extracellular] + Ornithine [cytosol] <-> L-Arginine [cytosol] + Ornithine [extracellular]
   Genes: peg.2402

626. L-Arginine,NADPH:oxygen oxidoreductase (nitric-oxide-forming) (rxn00400), EC 1.14.13.39
   NADPH + O2 + L-Arginine -> H2O + NADP + N-(omega)-Hydroxyarginine  (cytosol)
   Genes: peg.5575

627. N-(omega)-Hydroxyarginine,NADPH:oxygen oxidoreductase (rxn00082), EC 1.14.13.39
   NADPH + O2 + 2 N-(omega)-Hydroxyarginine <-> NADP + 3 H+ + 2 Citrulline + 2 NO  (cytosol)
   Genes: peg.5575

628. anteisopentadecanoyl-lipoteichoic acid synthesis (n=24), linked, N-acetylglucosamine substituted (rxn10314), EC 2.7.8.-
   24 UDP-N-acetylglucosamine + Anteisopentadecanoyllipoteichoic acid (n=24), linked, unsubstituted <-> 24 UDP + Anteisopentadecanoyllipoteichoic acid (n=24), linked, N-acetyl-D-glucosamine  (cytosol)
   Genes: peg.5337

629. (S)-3-Hydroxyhexadecanoyl-CoA hydro-lyase (rxn03240), EC 4.2.1.17
   (S)-3-Hydroxyhexadecanoyl-CoA <-> H2O + (2E)-Hexadecenoyl-CoA  (cytosol)
   Genes: peg.4701

630. acyl-CoA dehydrogenase (hexadecanoyl-CoA) (rxn05732), EC 1.3.99.3
   NADH + H+ + (2E)-Hexadecenoyl-CoA -> NAD + Palmitoyl-CoA  (cytosol)
   Genes: peg.5476

631. NMN permease (rxn10181)
   Nicotinamide ribonucleotide [extracellular] <-> Nicotinamide ribonucleotide [cytosol]
   Genes: peg.498

632. ATP:nicotinamide-nucleotide adenylyltransferase (rxn00105), EC 2.7.7.18
   ATP + Nicotinamide ribonucleotide <-> NAD + PPi  (cytosol)
   Genes: peg.4514

633. Nicotinamide ribonucleotide phosphohydrolase (rxn01670), EC 3.1.3.5
   H2O + Nicotinamide ribonucleotide -> Phosphate + H+ + N-Ribosylnicotinamide  (cytosol)
   Genes: (peg.3211) or (peg.4289)

634. Gly-Leu ABC transporters (rxn12849), EC 3.A.1.5.-
   H2O [cytosol] + ATP [cytosol] + Gly-Leu [extracellular] -> ADP [cytosol] + Phosphate [cytosol] + Gly-Leu [cytosol]
   Genes: (peg.1156) or (peg.1403 and peg.1404 and peg.1405 and peg.1406 and peg.1407) or (peg.2178) or (peg.4677 and peg.4678) or (peg.526) or (peg.922 and peg.924)

635. Acylamide aminohydrolase (rxn03869), EC 3.5.1.4
   H2O + Benzamide -> NH3 + Benzoate  (cytosol)
   Genes: peg.4222

636. Butanoyl-CoA:oxygen 2-oxidoreductase (rxn00872), EC 1.3.3.6
   FAD + Butyryl-CoA <-> Crotonyl-CoA + FADH2  (cytosol)
   Genes: peg.2650

637. Lead (Pb+2) ABC transporter (rxn10344)
   H2O [cytosol] + ATP [cytosol] + Pb [cytosol] -> ADP [cytosol] + Phosphate [cytosol] + H+ [cytosol] + Pb [extracellular]
   Genes: peg.690

638. ADNt2r (rxn05318)
   H+ [extracellular] + Adenosine [extracellular] <-> H+ [cytosol] + Adenosine [cytosol]
   Genes: (peg.2039) or (peg.3058)

639. cobalt transport in/out via permease (no H+) (rxn10474)
   Co2+ [extracellular] -> Co2+ [cytosol]
   Genes: peg.4273

640. ARGt2 (rxn05303)
   L-Arginine [extracellular] + H+ [extracellular] -> L-Arginine [cytosol] + H+ [cytosol]
   Genes: (peg.3064) or (peg.765)

641. Dipeptide transport via ABC system (ala-asp) (rxn05533), EC 3.6.3.23, 3.A.1.5.-
   H2O [cytosol] + ATP [cytosol] + ala-L-asp-L [extracellular] -> ADP [cytosol] + Phosphate [cytosol] + H+ [cytosol] + ala-L-asp-L [cytosol]
   Genes: (peg.1156) or (peg.1403 and peg.1404 and peg.1405 and peg.1406 and peg.1407) or (peg.2178) or (peg.4677 and peg.4678) or (peg.526) or (peg.922 and peg.924)

642. L-gulono-1,4-lactone:oxygen 3-oxidoreductase (rxn02279), EC 1.1.3.8
   O2 + L-Gulonolactone -> H2O2 + L-xylo-Hexulonolactone  (cytosol)
   Genes: peg.942

643. Acetamide amidohydrolase (rxn00231), EC 3.5.1.4
   H2O + Acetamide -> NH3 + Acetate  (cytosol)
   Genes: peg.4222

644. isohexadecanoyl-lipoteichoic acid synthesis (n=24), linked, N-acetylglucosamine substituted (rxn10315), EC 2.7.8.-
   24 UDP-N-acetylglucosamine + Isohexadecanoyllipoteichoic acid (n=24), linked, unsubstituted <-> 24 UDP + Isohexadecanoyllipoteichoic acid (n=24), linked, N-acetyl-D-glucosamine  (cytosol)
   Genes: peg.5337

645. dihydrolipoylprotein:NAD+ oxidoreductase (rxn06493), EC 1.8.1.4
   NAD + Dihydrolipolprotein <-> NADH + H+ + Lipoylprotein  (cytosol)
   Genes: (peg.4409 and peg.4410 and peg.5142) or (peg.5142)

646. FACOAL160(ISO) (rxn05250), EC 6.2.1.3
   ATP + CoA + H+ + fa6 -> PPi + AMP + fa6coa  (cytosol)
   Genes: (peg.3685) or (peg.4703)

647. 2-Amino-4-hydroxy-6-(erythro-1,2,3-trihydroxypropyl) (rxn03167), EC 3.1.3.1
   3 H2O + 7,8-Dihydroneopterin 3'-triphosphate -> 3 Phosphate + 3 H+ + Dihydroneopterin  (cytosol)
   Genes: (peg.3067) or (peg.4530)

648. maltohexaose transport via ABC system (rxn10174)
   H2O [cytosol] + ATP [cytosol] + Maltohexaose [extracellular] -> ADP [cytosol] + Phosphate [cytosol] + H+ [cytosol] + Maltohexaose [cytosol]
   Genes: (peg.4196 and peg.4197 and peg.4198) or (peg.4201)

649. L-Proline-ABC transport (rxn05165), EC 3.6.3.22
   H2O [cytosol] + ATP [cytosol] + L-Proline [extracellular] -> ADP [cytosol] + Phosphate [cytosol] + H+ [cytosol] + L-Proline [cytosol]
   Genes: peg.2400

650. Maltose-ABC transport (rxn05170), EC 3.6.3.18, 3.6.3.19, 3.A.1.1.-
   H2O [cytosol] + ATP [cytosol] + Maltose [extracellular] -> ADP [cytosol] + Phosphate [cytosol] + H+ [cytosol] + Maltose [cytosol]
   Genes: (peg.4196 and peg.4197 and peg.4198) or (peg.4201)

651. Gly-Phe ABC transporters (rxn12850), EC 3.A.1.5.-
   H2O [cytosol] + ATP [cytosol] + Gly-Phe [extracellular] -> ADP [cytosol] + Phosphate [cytosol] + Gly-Phe [cytosol]
   Genes: (peg.1156) or (peg.1403 and peg.1404 and peg.1405 and peg.1406 and peg.1407) or (peg.2178) or (peg.4677 and peg.4678) or (peg.526) or (peg.922 and peg.924)

652. ATP:2,3-dihydroxybenzoate adenylyltransferase (rxn01093), EC 6.3.2.-
   ATP + H+ + 2,3-Dihydroxybenzoate <-> PPi + (2,3-Dihydroxybenzoyl)adenylate  (cytosol)
   Genes: peg.2487

653. isotetradecanoyl-lipoteichoic acid synthesis (n=24), unlinked, D-alanine substituted (rxn10321)
   24 ATP + 24 D-Alanine + Isotetradecanoyllipoteichoic acid (n=24), linked, unsubstituted -> 24 PPi + 24 AMP + Isotetradecanoyllipoteichoic acid (n=24), linked, D-alanine substituted  (cytosol)
   Genes: peg.1579

654. 2',3'-Cyclic AMP 3'-nucleotidohydrolase (rxn02521), EC 3.1.4.16
   H2O + 2',3'-Cyclic AMP -> 3'-AMP  (cytosol)
   Genes: peg.4312

655. (S)-3-Hydroxydodecanoyl-CoA hydro-lyase (rxn02911), EC 4.2.1.17
   (S)-3-Hydroxydodecanoyl-CoA <-> H2O + (2E)-Dodecenoyl-CoA  (cytosol)
   Genes: peg.4701

656. acyl-CoA dehydrogenase (dodecanoyl-CoA) (rxn10013), EC 1.3.99.3
   NADH + H+ + (2E)-Dodecenoyl-CoA -> NAD + Lauroyl-CoA  (cytosol)
   Genes: peg.5476

657. Putrescine-ABC transport (rxn05163), EC 3.6.3.31
   H2O [cytosol] + ATP [cytosol] + Putrescine [extracellular] -> ADP [cytosol] + Phosphate [cytosol] + H+ [cytosol] + Putrescine [cytosol]
   Genes: peg.1501 and peg.1502 and peg.1503 and peg.1504

658. (S)-Hydroxyoctanoyl-CoA hydro-lyase (rxn03247), EC 4.2.1.17
   (S)-Hydroxyoctanoyl-CoA <-> H2O + (2E)-Octenoyl-CoA  (cytosol)
   Genes: peg.4701

659. acyl-CoA dehydrogenase (octanoyl-CoA) (rxn10011), EC 1.3.99.3
   NADH + H+ + (2E)-Octenoyl-CoA -> NAD + Octanoyl-CoA  (cytosol)
   Genes: peg.5476

660. (S)-Dihydroorotate:oxygen oxidoreductase (rxn01360), EC 1.3.3.1
   O2 + S-Dihydroorotate -> H2O2 + Orotate  (cytosol)
   Genes: peg.3998 and peg.3999

661. (S)-3-Hydroxytetradecanoyl-CoA:NAD+ oxidoreductase (rxn06777), EC 1.1.1.35
   NAD + (S)-3-Hydroxytetradecanoyl-CoA <-> NADH + H+ + 3-Oxotetradecanoyl-CoA  (cytosol)
   Genes: peg.5478

662. Dipeptide transport via ABC system (ala-thr) (rxn05545), EC 3.A.1.5.-
   H2O [cytosol] + ATP [cytosol] + ala-L-Thr-L [extracellular] -> ADP [cytosol] + Phosphate [cytosol] + H+ [cytosol] + ala-L-Thr-L [cytosol]
   Genes: (peg.1156) or (peg.1403 and peg.1404 and peg.1405 and peg.1406 and peg.1407) or (peg.2178) or (peg.4677 and peg.4678) or (peg.526) or (peg.922 and peg.924)

663. D-Methionine-ABC transport (rxn05183), EC 7.4.2.j
   H2O [cytosol] + ATP [cytosol] + D-Methionine [extracellular] -> ADP [cytosol] + Phosphate [cytosol] + H+ [cytosol] + D-Methionine [cytosol]
   Genes: (peg.473) or (peg.474) or (peg.475) or (peg.5134 and peg.5135 and peg.5136 and peg.5137) or (peg.597 and peg.598 and peg.599)

664. anteisopentadecanoyl-lipoteichoic acid synthesis (n=24), unlinked, D-alanine substituted (rxn10323)
   24 ATP + H+ + 24 D-Alanine + Anteisopentadecanoyllipoteichoic acid (n=24), linked, unsubstituted -> 24 PPi + 24 AMP + Anteisopentadecanoyllipoteichoic acid (n=24), linked, D-alanine substituted  (cytosol)
   Genes: peg.1579

665. Dipeptide transport via ABC system (gly-pro-L) (rxn05538), EC 3.A.1.5.-
   H2O [cytosol] + ATP [cytosol] + gly-pro-L [extracellular] -> ADP [cytosol] + Phosphate [cytosol] + H+ [cytosol] + gly-pro-L [cytosol]
   Genes: (peg.1156) or (peg.1403 and peg.1404 and peg.1405 and peg.1406 and peg.1407) or (peg.2178) or (peg.4677 and peg.4678) or (peg.526) or (peg.922 and peg.924)

666. aminopeptidase (rxn12638)
   H2O + gly-pro-L -> Glycine + H+ + L-Proline  (cytosol)
   Genes: (peg.1774) or (peg.2607) or (peg.436) or (peg.4384) or (peg.5075) or (peg.5490)

667. Nicotinate D-ribonucleotide phosphohydrolase (rxn02400), EC 3.1.3.5
   H2O + Nicotinate ribonucleotide -> Phosphate + H+ + Nicotinate D-ribonucleoside  (cytosol)
   Genes: (peg.3211) or (peg.4289)

668. hydrogenase (ubiquinone-8: 2 protons) (rxn10118), EC 1.18.99.1
   2 H+ [cytosol] + H2 [cytosol] + Ubiquinone-8 [cytosol] -> 2 H+ [extracellular] + Ubiquinol-8 [cytosol]
   Genes: (peg.2087) or (peg.4975) or (peg.5362)

669. Pyrophosphate phosphohydrolase (rxn00001), EC 3.6.1.1
   H2O + PPi -> 2 Phosphate + 2 H+  (cytosol)
   Genes: (peg.2907) or (peg.5297)

670. isopentadecanoyl-lipoteichoic acid synthesis (n=24), linked, N-acetylglucosamine substituted (rxn10313), EC 2.7.8.-
   24 UDP-N-acetylglucosamine + Isopentadecanoyllipoteichoic acid (n=24), linked, unsubstituted <-> 24 UDP + Isopentadecanoyllipoteichoic acid (n=24), linked, N-acetyl-D-glucosamine  (cytosol)
   Genes: peg.5337

671. Maltodextrin glucosidase (dextrin) (rxn09989)
   5 H2O + Dextrin -> 6 D-Glucose  (cytosol)
   Genes: peg.4200

672. PIt6 (rxn05312), EC 2.A.20.-.-
   Phosphate [cytosol] + H+ [cytosol] -> Phosphate [extracellular] + H+ [extracellular]
   Genes: peg.1661

673. Taurine-ABC transport (rxn05172), EC 3.6.3.36, 3.A.1.17.-
   H2O [cytosol] + ATP [cytosol] + Taurine [extracellular] -> ADP [cytosol] + Phosphate [cytosol] + H+ [cytosol] + Taurine [cytosol]
   Genes: peg.2990 and peg.2991 and peg.2992

674. FMN-dependent monooxygenase (taurine) (rxn05737), EC 1.14.14.5
   O2 + Taurine + FMNH2 -> H2O + FMN + Sulfite + Aminoacetaldehyde  (cytosol)
   Genes: peg.2989

675. O-Succinylbenzoyl-CoA 1,4-dihydroxy-2-naphthoate-lyase (rxn02898), EC 4.1.3.36
   Succinylbenzoyl-CoA -> CoA + 1-4-Dihydroxy-2-naphthoate  (cytosol)
   Genes: peg.5029

676. Dipeptide transport via ABC system (ala-gln) (rxn05540), EC 3.6.3.23, 3.A.1.5.-
   H2O [cytosol] + ATP [cytosol] + Ala-Gln [extracellular] -> ADP [cytosol] + Phosphate [cytosol] + H+ [cytosol] + Ala-Gln [cytosol]
   Genes: (peg.1156) or (peg.1403 and peg.1404 and peg.1405 and peg.1406 and peg.1407) or (peg.2178) or (peg.4677 and peg.4678) or (peg.526) or (peg.922 and peg.924)

677. D-gluconate transport via proton symport (rxn05571)
   H+ [extracellular] + GLCN [extracellular] <-> H+ [cytosol] + GLCN [cytosol]
   Genes: peg.464

678. D-AlanineD-Alanine ligase (ADP-forming) (rxn00851), EC 6.3.2.4
   ATP + 2 D-Alanine -> ADP + Phosphate + H+ + Ala-Ala  (cytosol)
   Genes: peg.2707

679. UDP-N-acetylmuramoyl-L-alanyl-D-glutamyl-meso-2,6- (rxn03164), EC 6.3.2.15
   ATP + Ala-Ala + UDP-N-acetylmuramoyl-L-alanyl-D-gamma-glutamyl-meso-2-6-diaminopimelate -> ADP + Phosphate + H+ + UDP-N-acetylmuramoyl-L-alanyl-D-glutamyl-6-carboxy-L-lysyl-D-alanyl- D-alanine  (cytosol)
   Genes: peg.535

680. riboflavin transport in/out via proton symport (rxn05645)
   H+ [extracellular] + Riboflavin [extracellular] <-> H+ [cytosol] + Riboflavin [cytosol]
   Genes: peg.1689

681. L-Isoleucine-ABC transport (rxn05179), EC 3.6.3.22
   H2O [cytosol] + ATP [cytosol] + L-Isoleucine [extracellular] -> ADP [cytosol] + Phosphate [cytosol] + H+ [cytosol] + L-Isoleucine [cytosol]
   Genes: peg.2075 and peg.2077 and peg.2078 and peg.2079 and peg.2080

682. AMID5 (rxn03839), EC 3.5.1.4
   H2O + Acrylamide -> NH3 + Acrylate  (cytosol)
   Genes: peg.4222

683. Deoxycytidine ion-coupled transport (rxn05205)
   H+ [extracellular] + Deoxycytidine [extracellular] <-> H+ [cytosol] + Deoxycytidine [cytosol]
   Genes: (peg.2039) or (peg.3058)

684. ATP phosphohydrolase (protein-secreting) (rxn00062), EC 3.6.1.3
   H2O + ATP -> ADP + Phosphate + H+  (cytosol)
   Genes: none (spontaneous)

685. 2-Oxo-4-methyl-3-carboxypentanoate decarboxylation (rxn01208)
   H+ + 2-isopropyl-3-oxosuccinate -> CO2 + 4MOP  (cytosol)
   Genes: none (spontaneous)

686. rxn04132
   H2O + 5-Hydroxyisourate -> CO2 + (R)-Allantoin  (cytosol)
   Genes: none (spontaneous)

687. rxn04133
   H2O + 5-Hydroxyisourate -> CO2 + Allantoin  (cytosol)
   Genes: none (spontaneous)

688. H2Ot5 (rxn05319)
   H2O [cytosol] -> H2O [extracellular]
   Genes: none (spontaneous)

689. CO2 transport via diffusion (rxn05467)
   CO2 [extracellular] <-> CO2 [cytosol]
   Genes: none (spontaneous)

690. O2 transport via diffusion (rxn05468)
   O2 [extracellular] <-> O2 [cytosol]
   Genes: none (spontaneous)

691. L-glutamate 5-semialdehyde dehydratase (spontaneous) (rxn02374)
   L-Glutamate5-semialdehyde -> H2O + H+ + 1-Pyrroline-5-carboxylate  (cytosol)
   Genes: none (spontaneous)

692. rxn05116
   H+ + 2-Amino-3-oxo-4-phosphonooxybutyrate -> CO2 + 3-Amino-2-oxopropyl phosphate  (cytosol)
   Genes: none (spontaneous)

693. rxn03012, EC 3.5.99.-
   L-2-Amino-6-oxopimelate -> H2O + H+ + tetrahydrodipicolinate  (cytosol)
   Genes: none (spontaneous)

694. carbamate hydro-lyase (rxn05064), EC 4.2.1.104
   2 H+ + Carbamate <-> CO2 + NH3  (cytosol)
   Genes: none (spontaneous)

695. L-2-amino-3-oxobutanoate decarboxylation (spontaneous) (rxn02666)
   H+ + L-2-Amino-acetoacetate -> CO2 + Aminoacetone  (cytosol)
   Genes: none (spontaneous)

696. rxn04457
   H+ + 5-Hydroxy-2-oxo-4-ureido-2,5-dihydro-1H-imidazole-5-carboxylate -> CO2 + (R)-Allantoin  (cytosol)
   Genes: none (spontaneous)

697. rxn04456, EC 4.1.1.-
   H+ + 5-Hydroxy-2-oxo-4-ureido-2,5-dihydro-1H-imidazole-5-carboxylate -> CO2 + Allantoin  (cytosol)
   Genes: none (spontaneous)

698. 2-Aminoadipate 6-semialdehyde (rxn01664), EC 1.4.1.18
   2-Aminoadipate 6-semialdehyde -> H2O + H+ + delta1-Piperideine-6-L-carboxylate  (cytosol)
   Genes: none (spontaneous)

699. 6-Amino-2-oxohexanoate cyclation (rxn02916)
   2-Oxo-6-aminocaproate -> H2O + H+ + delta1-Piperideine-2-carboxylate  (cytosol)
   Genes: none (spontaneous)

700. Urea transport via facilitate diffusion (rxn05667)
   Urea [extracellular] <-> Urea [cytosol]
   Genes: none (spontaneous)

701. magnesium transport via ABC system (rxn10571), EC 3.6.3.2, 7.2.2.m
   H2O [cytosol] + ATP [cytosol] + Mg_Mg [extracellular] -> ADP [cytosol] + Phosphate [cytosol] + H+ [cytosol] + Mg_Mg [cytosol]
   Genes: UNIVERSAL

702. Fe3+-ABC transport (rxn05195), EC 3.6.3.30, 7.2.2.e
   H2O [cytosol] + ATP [cytosol] + fe3 [extracellular] -> ADP [cytosol] + Phosphate [cytosol] + H+ [cytosol] + fe3 [cytosol]
   Genes: UNIVERSAL

703. Coproporphyrinogen:oxygen oxidoreductase(decarboxylating) (rxn02303), EC 1.3.3.3
   O2 + 2 H+ + CoproporphyrinogenIII <-> 2 H2O + 2 CO2 + ProtoporphyrinogenIX  (cytosol)
   Genes: peg.4499

704. Thiamin-ABC transport (rxn05177), EC 7.6.2.p
   H2O [cytosol] + ATP [cytosol] + Thiamin [extracellular] -> ADP [cytosol] + Phosphate [cytosol] + H+ [cytosol] + Thiamin [cytosol]
   Genes: GAPFILLING

705. UDP-N-acetyl-D-mannosamine:NAD+ 1-oxidoreductase (rxn02377), EC 1.1.1.-
   H2O + 2 NAD + UDP-N-acetyl-D-mannosamine <-> 2 NADH + 3 H+ + UDP-N-acetyl-D-mannosaminouronate  (cytosol)
   Genes: peg.5405

706. ZN2t4 (rxn05315)
   Zn2+ [cytosol] + H+ [extracellular] + K+ [extracellular] <-> Zn2+ [extracellular] + H+ [cytosol] + K+ [cytosol]
   Genes: peg.1921

707. Zinc-ABC transport (rxn05150), EC 3.A.1.15.-, 7.2.2.s
   H2O [cytosol] + ATP [cytosol] + Zn2+ [extracellular] -> ADP [cytosol] + Phosphate [cytosol] + Zn2+ [cytosol] + H+ [cytosol]
   Genes: peg.2172 and peg.4463 and peg.4464

708. LYSt3r (rxn05305)
   L-Lysine [cytosol] + H+ [extracellular] <-> L-Lysine [extracellular] + H+ [cytosol]
   Genes: (peg.1813 and peg.2558) or (peg.2558 and peg.276)

709. L-lysine reversible transport via proton symport (rxn09674)
   L-Lysine [extracellular] + H+ [extracellular] -> L-Lysine [cytosol] + H+ [cytosol]
   Genes: peg.3140

710. D-ribose transport out via ABC system (rxn05644), EC 3.A.1.2.-
   H2O [cytosol] + ATP [cytosol] + D-Ribose [cytosol] -> ADP [cytosol] + Phosphate [cytosol] + H+ [cytosol] + D-Ribose [extracellular]
   Genes: peg.930 and peg.931 and peg.932 and peg.933

711. D-Ribose ABC transport (rxn05160), EC 3.6.3.17
   H2O [cytosol] + ATP [cytosol] + D-Ribose [extracellular] -> ADP [cytosol] + Phosphate [cytosol] + H+ [cytosol] + D-Ribose [cytosol]
   Genes: peg.930 and peg.931 and peg.932 and peg.933

712. Copper transport via ABC system (rxn10481)
   H2O [cytosol] + ATP [cytosol] + Cu2+ [extracellular] -> ADP [cytosol] + Phosphate [cytosol] + Cu2+ [cytosol] + H+ [cytosol]
   Genes: (peg.3843) or (peg.690)

713. Copper export via ATPase (rxn05528), EC 3.6.3.-, 3.6.3.4, 3.A.3.-.-
   H2O [cytosol] + ATP [cytosol] + Cu2+ [cytosol] -> ADP [cytosol] + Phosphate [cytosol] + Cu2+ [extracellular] + H+ [cytosol]
   Genes: (peg.3843) or (peg.690)